KBase model GCF_001682385.1: Alanine, aspartate and glutamate metabolism
Organism: Azoarcus olearius
12 reactions and 18 genes.
The model file names no subsystems; reactions are grouped by the subsystem or pathway that their identifiers have in BiGG, VMH, KEGG or MetaCyc, so a group may be only a fragment of its pathway.

- 2 H2O + NAD + 1-Pyrroline-5-carboxylate ⇌ NADH + L-Glutamate + H+ in the cytosol. (S)-1-pyrroline-5-carboxylate:NAD+ oxidoreductase (EC 1.5.1.12), encoded by dqs_RS19210.
- L-Glutamine + D-fructose-6-phosphate ⇌ L-Glutamate + D-Glucosamine phosphate in the cytosol. L-glutamine:D-fructose-6-phosphate isomerase (deaminating) (EC 2.6.1.16), encoded by dqs_RS18650.
- ATP + NH3 + L-Glutamate → ADP + Phosphate + L-Glutamine + H+ in the cytosol. L-Glutamate:ammonia ligase (ADP-forming) (EC 6.3.1.2), encoded by dqs_RS15510 and dqs_RS03990.
- H2O + ATP + L-Aspartate + L-Glutamine → PPi + AMP + L-Glutamate + 2 H+ + L-Asparagine in the cytosol. L-aspartate:L-glutamine amido-ligase (AMP-forming) (EC 6.3.5.4), encoded by dqs_RS16690.
- 2-Oxoglutarate + L-Aspartate ⇌ L-Glutamate + Oxaloacetate in the cytosol. L-Aspartate:2-oxoglutarate aminotransferase (EC 2.6.1.1), encoded by dqs_RS01440.
- NADP + 2 L-Glutamate ⇌ NADPH + 2-Oxoglutarate + L-Glutamine + H+ in the cytosol. L-Glutamate:NADP+ oxidoreductase (transaminating) (EC 1.4.1.13), encoded by dqs_RS09670 and dqs_RS15525 and dqs_RS18350 and dqs_RS18675 and dqs_RS18680.
- H2O + L-Glutamine → NH3 + L-Glutamate in the cytosol. L-Glutamine amidohydrolase (EC 3.5.1.2, 3.5.1.38, 6.3.5.4), encoded by dqs_RS07270.
- H2O + L-Asparagine → NH3 + L-Aspartate in the cytosol. L-Asparagine amidohydrolase (EC 3.5.1.1, 3.5.1.38), encoded by dqs_RS02205 and dqs_RS02215.
- H2O + O2 + L-Aspartate → NH3 + H2O2 + Oxaloacetate in the cytosol. L-Aspartic acid:oxygen oxidoreductase (deaminating) (EC 1.4.3.16, 1.4.3.2), encoded by dqs_RS08630.
- ATP + L-Aspartate + Citrulline ⇌ PPi + AMP + 2 H+ + L-Argininosuccinate in the cytosol. L-Citrulline:L-aspartate ligase (AMP-forming) (EC 6.3.4.5), encoded by dqs_RS11400.
- L-Argininosuccinate ⇌ L-Arginine + Fumarate in the cytosol. 2-(Nomega-L-arginino)succinate arginine-lyase (fumarate-forming) (EC 4.3.2.1), encoded by dqs_RS05365.
- L-Aspartate ⇌ NH3 + Fumarate in the cytosol. L-Aspartate ammonia-lyase (EC 3.5.1.38, 4.3.1.1), encoded by dqs_RS02210.

Genes: dqs_RS08630, dqs_RS16690, dqs_RS05365, dqs_RS18650, dqs_RS19210, dqs_RS15510, dqs_RS03990, dqs_RS07270, dqs_RS01440, dqs_RS11400, dqs_RS09670, dqs_RS15525, dqs_RS18350, dqs_RS18675, dqs_RS18680, dqs_RS02205, dqs_RS02215, dqs_RS02210